AGORA 1.03 Bacillus mycoides DSM 2048: ROS detoxification
Organism: Bacillus mycoides DSM 2048
3 reactions and 15 genes.

1. Superoxide Dismutase, EC 1.15.1.1
   2 H+ + 2 superoxide → Hydrogen peroxide + O2  (cytosol)
   Genes: (g.2087.peg.5216 or g.2087.peg.3970) or g.2087.peg.206 or g.2087.peg.4896

2. hydrogen peroxide reductase (thioredoxin), EC 1.11.1.15, 1.11.1.16
   Hydrogen peroxide + Reduced thioredoxin → 2 H2O + Oxidized thioredoxin  (cytosol)
   Genes: g.2087.peg.1754 or g.2087.peg.1703 or g.2087.peg.1327 or g.2087.peg.321 or g.2087.peg.240 or g.2087.peg.4894 or g.2087.peg.4358 or g.2087.peg.1622

3. Hydrogen-Peroxide:Hydrogen-Peroxide Oxidoreductase Ec:1.11.1.6
   2 Hydrogen peroxide → 2 H2O + O2  (cytosol)
   Genes: (g.2087.peg.5096 or g.2087.peg.2657 or g.2087.peg.646) or (g.2087.peg.646 or g.2087.peg.2657 or g.2087.peg.5096)